One subsystem of AGORA2 Ruminococcaceae nov ERR1022449, a genome-scale metabolic model of Ruminococcaceae nov ERR1022449, version 2.01: 9 reactions and 5 genes.

1. DCMP Deaminase, EC 3.5.4.12
   dCMP + H2O + H+ <=> dUMP + Ammonium  (cytosol)
   Genes: ERR1022449.contigs.RAST.CDS.2395

2. 5-Nucleotidase (dUMP), EC 3.1.3.5, 3.1.3.89
   dUMP + H2O => Deoxyuridine + phosphate  (cytosol)
   Genes: ERR1022449.contigs.RAST.CDS.2539

3. Dihydropyrimidinase (5, 6-Dihydrouracil), EC 3.5.2.2
   5,6-dihydrouracil + H2O => N-carbamoyl-beta-alaninate + H+  (cytosol)
   Genes: ERR1022449.contigs.RAST.CDS.2323

4. Dihydropyrimidinase (Dihydrothymine), EC 3.5.2.2
   5,6-dihydrothymine + H2O => 3-Ureidoisobutyrate + H+  (cytosol)
   Genes: ERR1022449.contigs.RAST.CDS.2323

5. DUTP Diphosphatase, EC 3.6.1.-, 3.6.1.23, 3.6.1.9
   dUTP + H2O => dUMP + H+ + Diphosphate  (cytosol)
   Genes: ERR1022449.contigs.RAST.CDS.2950 or ERR1022449.contigs.RAST.CDS.2788

6. 5-Nucleotidase (UMP), EC 3.1.3.5
   H2O + UMP => phosphate + Uridine  (cytosol)
   Genes: ERR1022449.contigs.RAST.CDS.2539

7. 5-Nucleotidase (dCMP), EC 3.1.3.5, 3.1.3.89
   dCMP + H2O => Deoxycytidine + phosphate  (cytosol)
   Genes: ERR1022449.contigs.RAST.CDS.2539

8. 5-Nucleotidase (CMP), EC 3.1.3.5, 3.1.3.91
   CMP + H2O => Cytidine + phosphate  (cytosol)
   Genes: ERR1022449.contigs.RAST.CDS.2539

9. 5-Nucleotidase (dTMP), EC 3.1.3.35, 3.1.3.5, 3.1.3.89
   dTMP + H2O => phosphate + Thymidine  (cytosol)
   Genes: ERR1022449.contigs.RAST.CDS.2539

Genes: ERR1022449.contigs.RAST.CDS.2395, ERR1022449.contigs.RAST.CDS.2323, ERR1022449.contigs.RAST.CDS.2950, ERR1022449.contigs.RAST.CDS.2788, ERR1022449.contigs.RAST.CDS.2539

Subsystem: Pyrimidine catabolism